Reactions with no subsystem in an organism or community that the file does not name
Subsystem of bh_ungapfilled_model (danielriosgarza/FastNNGapfiller), a genome-scale metabolic model of an organism or community that the file does not name. It holds 18 reactions and 20 genes.

reaction | equation | compartment | EC | gene rule | PMID
DNA replication | => DNA replication | cytosol | - | EEG50091 or EEG48741 or EEG50651 | -
GramNegativeBiomass | 0.00280458 CoA + 0.00280458 ACP + 0.00280458 NAD + 0.00280458 NADP + 0.00280458 K+ + 0.00280458 Mg + 0.00280458 fe3 + 0.00280458 Ca2+ + 0.00280458 Cl- + 0.00280458 Co2+ + 0.00280458 Cu2+ + 0.00280458 FAD + 0.00280458 Fe2+ + 0.00280458 Mn2+ + 0.00280458 Sulfate + 0.00280458 Zn2+ + 0.00280458 Pyridoxal phosphate + 0.00280458 Riboflavin + 0.00280458 S-Adenosyl-L-methionine + 0.00280458 10-Formyltetrahydrofolate + 0.00280458 Tetrahydrofolate + 0.00280458 5-Methyltetrahydrofolate + 0.00280458 GSH + 0.00280458 Heme [c] [c0] + 0.00280458 Siroheme + 0.00280458 Spermidine + 0.00280458 Putrescine + 0.00280458 TPP + 0.00280458 Ubiquinone-8 + 0.00280458 2-Demethylmenaquinone 8 + 0.00280458 Menaquinone 8 + 0.00280458 Calomide + 0.00280458 BIOT + 0.00280458 UDP-N-acetylglucosamine + 0.00280458 FMN + 0.0311018 Stearoylcardiolipin (B. subtilis) + 0.0311018 Phosphatidylglycerol dioctadecanoyl + 0.0311018 phosphatidylethanolamine dioctadecanoyl + 0.0250024 core oligosaccharide lipid A + 0.0250024 Bactoprenyl diphosphate + 0.0250024 Peptidoglycan polymer (n subunits) + 0.218776 L-Glutamate + 35.5467 H2O + 0.509142 Glycine + 0.427324 L-Alanine + 0.285031 L-Lysine + 0.200544 L-Aspartate + 0.246345 L-Arginine + 0.218776 L-Glutamine + 0.1792 L-Serine + 0.127619 L-Methionine + 0.0471346 L-Tryptophan + 0.154299 L-Phenylalanine + 0.120504 L-Tyrosine + 0.0760378 L-Cysteine + 0.374853 L-Leucine + 0.0791505 L-Histidine + 0.184092 L-Proline + 0.200544 L-Asparagine + 0.351731 L-Valine + 0.210772 L-Threonine + 0.241453 L-Isoleucine + 0.0160158 dATP + 0.0160158 dGTP + 0.0160158 dCTP + 0.0160158 TTP + 40.1101 ATP + 0.135368 GTP + 0.0840795 CTP + 0.0908058 UTP + Protein biosynthesis + DNA replication + RNA transcription => 0.00280458 apo-ACP + 39.9972 Phosphate + 0.00280458 Dimethylbenzimidazole + 0.00280458 Cobinamide + 0.0250024 Peptidoglycan polymer (n-1 subunits) + 0.48446 PPi + 40 ADP + 40 H+ + Biomass | cytosol | - | - | -
succinate dehyrdogenase | FADH2 + Ubiquinone-8 => FAD + H+ + Ubiquinol-8 | cytosol | - | EEG49790 or EEG50613 | -
Methyltransferase | S-Adenosyl-L-methionine + Tetrahydropteroyltri-L-glutamate => S-Adenosyl-homocysteine + H+ + 5-Methyltetrahydropteroyltri-L-glutamate | cytosol | 2.1.1.- | EEG50265 or EEG50563 or EEG47624 or EEG49272 or EEG50119 | -
(S)-2-methylbutanoyl-CoA:oxygen 2,3-oxidoreductase | O2 + 2 2-Methylbutyryl-CoA => 2 H2O + 2 Tiglyl-CoA | cytosol | 1.3.99.2 | EEG49916 or EEG48756 | -
Protein biosynthesis | => Protein biosynthesis | cytosol | - | (EEG49837 or EEG50602 or EEG47234) and (EEG50919 or EEG50773 or EEG49719) | -
fumarate reductase | Fumarate + Menaquinol 8 <=> Succinate + Menaquinone 8 | cytosol | 1.3.99.1 | EEG49790 or EEG50613 or EEG49790 or EEG50613 | -
fumarate reductase | Fumarate + 2-Demethylmenaquinol 8 <=> Succinate + 2-Demethylmenaquinone 8 | cytosol | 1.3.99.1 | EEG49790 or EEG50613 or EEG49790 or EEG50613 | -
N-Acetyl-D-glucosamine(anhydrous)N-Acetylmuramyl-tripeptide amidase | H2O + N-Acetyl-D-glucosamine(anhydrous)N-Acetylmuramyl-tripeptide <=> L-alanine-D-glutamate-meso-2,6-diaminoheptanedioate + N-Acetyl-D-glucosamine(anhydrous)N-Acetylmuramic acid | cytosol | - | EEG50058 | -
anhydrous-N-Acetylmuramyl-tripeptide amidase | H2O + 1,6-anhydrous-N-Acetylmuramyl-tripeptide <=> L-alanine-D-glutamate-meso-2,6-diaminoheptanedioate + 1,6-anhydrous-N-Acetylmuramate | cytosol | - | EEG50058 | -
anhydrous-N-Acetylmuramyl-tetrapeptide amidase | H2O + 1,6-anhydrous-N-Acetylmuramyl-tetrapeptide <=> L-alanine-D-glutamate-meso-2,6-diaminoheptanedioate-D-alanine + 1,6-anhydrous-N-Acetylmuramate | cytosol | - | EEG50058 | -
N-Acetyl-D-glucosamine(anhydrous)N-Acetylmuramyl-tetrapeptide amidase | H2O + N-Acetyl-D-glucosamine(anhydrous)N-Acetylmuramyl-tetrapeptide <=> L-alanine-D-glutamate-meso-2,6-diaminoheptanedioate-D-alanine + N-Acetyl-D-glucosamine(anhydrous)N-Acetylmuramic acid | cytosol | - | EEG50058 | -
gamma-glutamyltranspeptidase family protein | L-Glutamate + H+ + L-3-Cyanoalanine => H2O + CO2 + gamma-Glutamyl-3-aminopropiononitrile | cytosol | 2.3.2.2 | EEG48142 | -
2-Methylpropanoyl-CoA:oxygen 2,3-oxidoreductase | O2 + 2 Isobutyryl-CoA => 2 H2O + 2 Methacrylyl-CoA | cytosol | 1.3.99.2 | EEG49916 or EEG48756 | -
rxn04132 | H2O + 5-Hydroxyisourate => CO2 + H+ + (R)-Allantoin | cytosol | - | - | -
rxn04133 | H2O + 5-Hydroxyisourate => CO2 + H+ + Allantoin | cytosol | - | - | -
RXN-13329 | NH3 + Glyoxalate => H2O + Iminoglycine | cytosol | - | - | -
enterobactin Fe(III) binding (spontaneous) | Enterobactin + fe3 => Fe-enterochlin | extracellular | - | - | -

Genes: EEG50091, EEG48741, EEG50651, EEG49790, EEG50613, EEG50265, EEG50563, EEG47624, EEG49272, EEG50119, EEG49916, EEG48756, EEG49837, EEG50602, EEG47234, EEG50919, EEG50773, EEG49719, EEG50058, EEG48142